One subsystem of 1496.3129.PATRIC.KEGGprot.bhi (csbl/cdifficile_diet_interactions), a genome-scale metabolic model of an organism or community that the file does not name: 13 reactions and 40 genes.
The model file names no subsystems; reactions are grouped by the subsystem or pathway that their identifiers have in BiGG, VMH, KEGG or MetaCyc, so a group may be only a fragment of its pathway.
Gene identifiers with a prefix, such as cdf:CD630_33950, appear to be sequence matches in KEGG and can belong to other species.

1. CTP:D-Tagatose 6-phosphate 1-phosphotransferase, EC 2.7.1.11
   CTP + D-Tagatose 6-phosphate ⇌ CDP + D-Tagatose 1,6-biphosphate + H+  (cytosol)
   Genes: cdf:CD630_33950 or pdc:CDIF630_03359

2. ITP:D-Tagatose 6-phosphate 1-phosphotransferase, EC 2.7.1.11
   ITP + D-Tagatose 6-phosphate ⇌ IDP + H+ + D-Tagatose 1,6-biphosphate  (cytosol)
   Genes: cdf:CD630_33950 or pdc:CDIF630_03359

3. UTP:D-Tagatose 6-phosphate 1-phosphotransferase, EC 2.7.1.11
   UTP + D-Tagatose 6-phosphate ⇌ UDP + H+ + D-Tagatose 1,6-biphosphate  (cytosol)
   Genes: cdf:CD630_33950 or pdc:CDIF630_03359

4. ATP:D-tagatose-6-phosphate 1-phosphotransferase, EC 2.7.1.11, 2.7.1.144, 2.7.1.56
   ATP + D-Tagatose 6-phosphate ⇌ ADP + H+ + D-Tagatose 1,6-biphosphate  (cytosol)
   Genes: cdf:CD630_33950 or cdf:CD630_34510 or cdf:CD630_31100 or pdc:CDIF630_03359

5. D-Tagatose 1,6-Bisphosphate D-Glyceraldehyde-3-Phosphate-Lyase (Glycerone-Phosphate-Forming), EC 4.1.2.40
   D-Tagatose 1,6-biphosphate ⇌ Glycerone-phosphate + Glyceraldehyde3-phosphate  (cytosol)
   Genes: lgo:JCM16774_0618 or cdf:CD630_30740 or cdf:CD630_34480

6. Protein-N(pai)-phosphohistidine:sugar N(pai)-phosphotransferase, EC 2.7.1.69
   beta-Lactose + Protein N-pros-phosphohistidine ⇌ Lactose-6-phosphate + Protein histidine  (cytosol)
   Genes: cbv:U729_2187 or sri:SELR_04240 or cia:BEN51_10670 or erm:EYR00_14535 or san:gbs1330 or str:Sterm_3458 or roc:HF520_11835 or sscu:CEP64_06360 or csb:CLSA_c41100 or lalw:BTM29_10595 or ssch:LH95_06740 or str:Sterm_3457 or sll:SLITO_v1c06890 or cac:CA_C2965 or schr:DWB92_03165

7. Protein-N(pai)-phosphohistidine:sugar N(pai)-phosphotransferase, EC 2.7.1.69
   Dulcose + Protein N-pros-phosphohistidine ⇌ Galactitol 1-phosphate + Protein histidine  (cytosol)
   Genes: cdf:CD630_10830 or cdf:CD630_22820 or cdf:CD630_00410 or toc:Toce_1446 or cdf:CD630_00430 or pdc:CDIF630_00104 or cdf:CD630_23260 or cdf:CD630_22800 or cdc:CD196_2136 or cdc:CD196_2168 or cdf:CD630_23270

8. Protein-N(pai)-phosphohistidine:N-Acetyl-D-galactosamine N(pai)-phosphotransferase, EC 2.7.1.69
   N-Acetyl-beta-D-galactosamine + Protein N-pros-phosphohistidine ⇌ N-Acetyl-D-galactosamine 6-phosphate + Protein histidine  (cytosol)
   Genes: arf:AR1Y2_0555 or stea:C0679_02715

9. UDPglucose:alpha-D-galactose-1-phosphate uridylyltransferase, EC 2.7.7.12
   D-Galactose 1-phosphate + UDP-glucose ⇌ UDP-galactose + Glucose-1-phosphate  (cytosol)
   Genes: cdc:CD196_1203

10. 4-epimerase, EC 5.1.3.2
   UDP-glucose ⇌ UDP-galactose  (cytosol)
   Genes: cdc:CD196_2555

11. Sucrose Alpha-Glucohydrolase, EC 3.2.1.10, 3.2.1.20, 3.2.1.26
   H2O + Sucrose ⇌ D-Fructose + ALPHA-D-GLUCOSE  (cytosol)
   Genes: cdf:CD630_04680 or bif:N288_07385 or bcoh:BC6307_05690

12. Stachyose Fructohydrolase, EC 3.2.1.26
   Stachyose + H2O ⇌ Manninotriose + D-Fructose  (cytosol)
   Genes: bcoh:BC6307_05690

13. Raffinose Fructohydrolase, EC 3.2.1.26
   Melitose + H2O ⇌ Melibiose + D-Fructose  (cytosol)
   Genes: bcoh:BC6307_05690

Subsystem: Galactose metabolism